Pathway: Biosynthesis of cofactors - Burkholderia contaminans (part 1 of 2)
KEGG pathway bcon01240
Organism: Burkholderia contaminans (Prokaryotes > Bacteria > Betaproteobacteria > Burkholderia)
Derived from the reference map by orthology, which does not show that the pathway is active here.
Class: Pathway map

## Heme biosynthesis, plants and bacteria, glutamate => heme (module M00121, complete in this genome)
Step 1: L-Glutamate => L-Glutamyl-tRNA(Glu). tRNA(Glu) + L-Glutamate + ATP <=> L-Glutamyl-tRNA(Glu) + Diphosphate + AMP (R05578, EC 6.1.1.17). Catalysed by glutamyl-tRNA synthetase: NL30_12490.
Step 2: L-Glutamyl-tRNA(Glu) => (S)-4-Amino-5-oxopentanoate. L-Glutamyl-tRNA(Glu) + NADPH + H+ <=> (S)-4-Amino-5-oxopentanoate + tRNA(Glu) + NADP+ (R04109, EC 1.2.1.70). Catalysed by glutamyl-tRNA reductase: NL30_20295.
Step 3: (S)-4-Amino-5-oxopentanoate => 5-Aminolevulinate. 5-Aminolevulinate <=> (S)-4-Amino-5-oxopentanoate (R02272, EC 5.4.3.8). Catalysed by glutamate-1-semialdehyde 2,1-aminomutase: NL30_11015, NL30_17765, NL30_31845.
Step 4: 5-Aminolevulinate => Porphobilinogen. 2 5-Aminolevulinate <=> Porphobilinogen + 2 H2O (R00036, EC 4.2.1.24). Catalysed by porphobilinogen synthase: NL30_19700.
Step 5: Porphobilinogen => Hydroxymethylbilane. 4 Porphobilinogen + H2O <=> Hydroxymethylbilane + 4 Ammonia (R00084, EC 2.5.1.61). Catalysed by hydroxymethylbilane synthase: NL30_30370.
Step 6: Hydroxymethylbilane => Uroporphyrinogen III. Hydroxymethylbilane <=> Uroporphyrinogen III + H2O (R03165, EC 4.2.1.75). Catalysed by uroporphyrinogen III methyltransferase / synthase: NL30_30365.
Step 7: Uroporphyrinogen III => Coproporphyrinogen III. Uroporphyrinogen III <=> Coproporphyrinogen III + 4 CO2 (R03197, EC 4.1.1.37). Catalysed by uroporphyrinogen decarboxylase: NL30_18965.
Step 8: Coproporphyrinogen III => Protoporphyrinogen IX. Coproporphyrinogen III + Oxygen <=> Protoporphyrinogen IX + 2 CO2 + 2 H2O (R03220, EC 1.3.3.3). Catalysed by coproporphyrinogen III oxidase: NL30_29525. Alternatively: Coproporphyrinogen III + 2 S-Adenosyl-L-methionine <=> Protoporphyrinogen IX + 2 CO2 + 2 L-Methionine + 2 5'-Deoxyadenosine (R06895, EC 1.3.98.3). Catalysed by oxygen-independent coproporphyrinogen III oxidase: NL30_11185.
Step 9: Protoporphyrinogen IX => Protoporphyrin. Protoporphyrinogen IX + 3 Acceptor <=> Protoporphyrin + 3 Reduced acceptor (R12605, EC 1.3.99.-). Catalysed by protoporphyrinogen IX oxidase: NL30_20810.
Step 10: Protoporphyrin => Heme. Protoporphyrin + Fe2+ <=> Heme + 2 H+ (R00310, EC 4.98.1.1). Catalysed by protoporphyrin/coproporphyrin ferrochelatase: NL30_11980.

## Cobalamin biosynthesis, cobyrinate a,c-diamide => cobalamin (module M00122, complete in this genome)
Step 1: Cob(II)yrinate a,c diamide => Adenosyl cobyrinate a,c diamide. 2 ATP + 2 Cob(II)yrinate a,c diamide + [Reduced NADPH---hemoprotein reductase] <=> 2 Triphosphate + 2 Adenosyl cobyrinate a,c diamide + [Oxidized NADPH---hemoprotein reductase] (R12184, EC 2.5.1.17). Catalysed by cob(I)alamin adenosyltransferase: NL30_12030; cob(I)alamin adenosyltransferase: NL30_14825.
Step 2: Adenosyl cobyrinate a,c diamide => Adenosyl cobyrinate hexaamide. Adenosyl cobyrinate a,c diamide + 4 L-Glutamine + 4 ATP + 4 H2O <=> Adenosyl cobyrinate hexaamide + 4 L-Glutamate + 4 Orthophosphate + 4 ADP (R05225, EC 6.3.5.10). Catalysed by adenosylcobyric acid synthase: NL30_30475.
Step 3: Adenosyl cobyrinate hexaamide => Adenosyl cobinamide. ATP + Adenosyl cobyrinate hexaamide + (R)-1-Aminopropan-2-ol <=> ADP + Orthophosphate + Adenosyl cobinamide (R07302, EC 6.3.1.10). Catalysed by cobalamin biosynthesis protein CobC: NL30_30490; adenosylcobinamide-phosphate synthase: NL30_10285, NL30_30485.
Step 4: Adenosyl cobinamide => Adenosyl cobinamide phosphate. Adenosyl cobinamide + ATP <=> Adenosyl cobinamide phosphate + ADP (R05221, EC 2.7.1.156). Catalysed by adenosylcobinamide kinase / adenosylcobinamide-phosphate guanylyltransferase: NL30_30480. Alternatively: Adenosyl cobinamide + GTP <=> Adenosyl cobinamide phosphate + GDP (R06558, EC 2.7.1.156). Catalysed by adenosylcobinamide kinase / adenosylcobinamide-phosphate guanylyltransferase: NL30_30480.
* Alternative to steps 3-4: Adenosyl cobyrinate hexaamide => Adenosyl cobinamide phosphate. Adenosyl cobyrinate hexaamide + D-1-Aminopropan-2-ol O-phosphate + ATP <=> Adenosyl cobinamide phosphate + ADP + Orthophosphate (R06529, EC 6.3.1.10). Catalysed by cobalamin biosynthesis protein CobC: NL30_30490; adenosylcobinamide-phosphate synthase: NL30_10285, NL30_30485.
Step 5: Adenosyl cobinamide phosphate => Adenosine-GDP-cobinamide. Adenosyl cobinamide phosphate + GTP <=> Adenosine-GDP-cobinamide + Diphosphate (R05222, EC 2.7.7.62). Catalysed by adenosylcobinamide kinase / adenosylcobinamide-phosphate guanylyltransferase: NL30_30480.
Step 6: New starting compound: Dimethylbenzimidazole => N1-(5-Phospho-alpha-D-ribosyl)-5,6-dimethylbenzimidazole. Nicotinate D-ribonucleotide + Dimethylbenzimidazole <=> Nicotinate + N1-(5-Phospho-alpha-D-ribosyl)-5,6-dimethylbenzimidazole + H+ (R04148, EC 2.4.2.21). Catalysed by nicotinate-nucleotide--dimethylbenzimidazole phosphoribosyltransferase: NL30_30510.
Step 7: N1-(5-Phospho-alpha-D-ribosyl)-5,6-dimethylbenzimidazole => alpha-Ribazole. N1-(5-Phospho-alpha-D-ribosyl)-5,6-dimethylbenzimidazole + H2O <=> alpha-Ribazole + Orthophosphate (R04594, EC 3.1.3.73). Catalysed by alpha-ribazole phosphatase: NL30_30500.
Step 8: Adenosine-GDP-cobinamide + alpha-Ribazole => Cobamide coenzyme. Cobamide coenzyme + GMP <=> Adenosine-GDP-cobinamide + alpha-Ribazole (R05223, EC 2.7.8.26). Catalysed by adenosylcobinamide-GDP ribazoletransferase: NL30_30505.

## Riboflavin biosynthesis, plants and bacteria, GTP => riboflavin/FMN/FAD (module M00125, complete in this genome)
Step 1: GTP => 2,5-Diamino-6-(5-phospho-D-ribosylamino)pyrimidin-4(3H)-one. GTP + 4 H2O <=> Formate + 2,5-Diamino-6-(5-phospho-D-ribosylamino)pyrimidin-4(3H)-one + 2 Orthophosphate (R00425, EC 3.5.4.25). Catalysed by GTP cyclohydrolase II: NL30_02685; 3,4-dihydroxy 2-butanone 4-phosphate synthase / GTP cyclohydrolase II: NL30_04985, NL30_11030.
Step 2: 2,5-Diamino-6-(5-phospho-D-ribosylamino)pyrimidin-4(3H)-one => 5-Amino-6-(5'-phosphoribosylamino)uracil. 2,5-Diamino-6-(5-phospho-D-ribosylamino)pyrimidin-4(3H)-one + H2O <=> 5-Amino-6-(5'-phosphoribosylamino)uracil + Ammonia (R03459, EC 3.5.4.26). Catalysed by diaminohydroxyphosphoribosylaminopyrimidine deaminase / 5-amino-6-(5-phosphoribosylamino)uracil reductase: NL30_11020.
Step 3: 5-Amino-6-(5'-phosphoribosylamino)uracil => 5-Amino-6-(5'-phospho-D-ribitylamino)uracil. 5-Amino-6-(5'-phospho-D-ribitylamino)uracil + NADP+ <=> 5-Amino-6-(5'-phosphoribosylamino)uracil + NADPH + H+ (R03458, EC 1.1.1.193). Catalysed by diaminohydroxyphosphoribosylaminopyrimidine deaminase / 5-amino-6-(5-phosphoribosylamino)uracil reductase: NL30_11020.
Step 4: 5-Amino-6-(5'-phospho-D-ribitylamino)uracil => 5-Amino-6-(1-D-ribitylamino)uracil. 5-Amino-6-(5'-phospho-D-ribitylamino)uracil + H2O <=> 5-Amino-6-(1-D-ribitylamino)uracil + Orthophosphate (R07280, EC 3.1.3.104). Catalysed by FMN hydrolase / 5-amino-6-(5-phospho-D-ribitylamino)uracil phosphatase: NL30_22830.
Step 5: New starting compound: D-Ribulose 5-phosphate => L-3,4-Dihydroxybutan-2-one 4-phosphate. D-Ribulose 5-phosphate <=> L-3,4-Dihydroxybutan-2-one 4-phosphate + Formate (R07281, EC 4.1.99.12). Catalysed by 3,4-dihydroxy 2-butanone 4-phosphate synthase: NL30_26535; 3,4-dihydroxy 2-butanone 4-phosphate synthase / GTP cyclohydrolase II: NL30_04985, NL30_11030.
Step 6: 5-Amino-6-(1-D-ribitylamino)uracil + L-3,4-Dihydroxybutan-2-one 4-phosphate => 6,7-Dimethyl-8-(D-ribityl)lumazine. 5-Amino-6-(1-D-ribitylamino)uracil + L-3,4-Dihydroxybutan-2-one 4-phosphate <=> 6,7-Dimethyl-8-(D-ribityl)lumazine + 2 H2O + Orthophosphate (R04457, EC 2.5.1.78). Catalysed by 6,7-dimethyl-8-ribityllumazine synthase: NL30_11035.
Step 7: 6,7-Dimethyl-8-(D-ribityl)lumazine => Riboflavin. 2 6,7-Dimethyl-8-(D-ribityl)lumazine <=> Riboflavin + 5-Amino-6-(1-D-ribitylamino)uracil (R00066, EC 2.5.1.9). Catalysed by riboflavin synthase: NL30_21660.
Step 8: Riboflavin => FMN. ATP + Riboflavin <=> ADP + FMN (R00549, EC 2.7.1.26). Catalysed by riboflavin kinase / FMN adenylyltransferase: NL30_30805.
Step 9: FMN => FAD. ATP + FMN <=> Diphosphate + FAD (R00161, EC 2.7.7.2). Catalysed by riboflavin kinase / FMN adenylyltransferase: NL30_30805.

## Ubiquinone biosynthesis, prokaryotes, chorismate (+ polyprenyl-PP) => ubiquinol (module M00117, complete in this genome)
Step 1: Chorismate <=> 4-Hydroxybenzoate. 4-Hydroxybenzoate + Pyruvate <=> Chorismate (R01302, EC 4.1.3.40). Catalysed by chorismate lyase: NL30_29765; chorismate lyase / 3-hydroxybenzoate synthase: NL30_26875.
Step 2: 4-Hydroxybenzoate + all-trans-Polyprenyl diphosphate => 4-Hydroxy-3-polyprenylbenzoate. all-trans-Polyprenyl diphosphate + 4-Hydroxybenzoate <=> 4-Hydroxy-3-polyprenylbenzoate + Diphosphate (R05000, EC 2.5.1.39). Catalysed by 4-hydroxybenzoate polyprenyltransferase: NL30_20480.
Step 3: 4-Hydroxy-3-polyprenylbenzoate => 2-Polyprenylphenol. 2-Polyprenylphenol + CO2 <=> 4-Hydroxy-3-polyprenylbenzoate (R04985, EC 4.1.1.98). Catalysed by 4-hydroxy-3-polyprenylbenzoate decarboxylase: NL30_11055; flavin prenyltransferase: NL30_20275.
Step 4: 2-Polyprenylphenol => 2-Polyprenyl-6-hydroxyphenol. 2-Polyprenylphenol + NADPH + H+ + Oxygen <=> 2-Polyprenyl-6-hydroxyphenol + NADP+ + H2O (R08768, EC 1.14.13.240). Catalysed by 2-polyprenylphenol 6-hydroxylase: NL30_20365.
Step 5: 2-Polyprenyl-6-hydroxyphenol => 2-Polyprenyl-6-methoxyphenol. 2-Polyprenyl-6-hydroxyphenol + S-Adenosyl-L-methionine <=> 2-Polyprenyl-6-methoxyphenol + S-Adenosyl-L-homocysteine (R08769, EC 2.1.1.222). Catalysed by 2-polyprenyl-6-hydroxyphenyl methylase / 3-demethylubiquinone-9 3-methyltransferase: NL30_10465.
Step 6: 2-Polyprenyl-6-methoxyphenol => 2-Methoxy-6-all-trans-polyprenyl-1,4-benzoquinol. 2-Polyprenyl-6-methoxyphenol + Oxygen <=> 2-Methoxy-6-all-trans-polyprenyl-1,4-benzoquinol + H2O (R12658, EC 1.14.13.-). Catalysed by 2-octaprenyl-6-methoxyphenol hydroxylase: NL30_20630.
Step 7: 2-Methoxy-6-all-trans-polyprenyl-1,4-benzoquinol => 5-Methoxy-2-methyl-3-(all-trans-polyprenyl)benzene-1,4-diol. S-Adenosyl-L-methionine + 2-Methoxy-6-all-trans-polyprenyl-1,4-benzoquinol <=> S-Adenosyl-L-homocysteine + 5-Methoxy-2-methyl-3-(all-trans-polyprenyl)benzene-1,4-diol (R09737, EC 2.1.1.201). Catalysed by demethylmenaquinone methyltransferase / 2-methoxy-6-polyprenyl-1,4-benzoquinol methylase: NL30_26745.
Step 8: 5-Methoxy-2-methyl-3-(all-trans-polyprenyl)benzene-1,4-diol => 3-Demethylubiquinol. 5-Methoxy-2-methyl-3-(all-trans-polyprenyl)benzene-1,4-diol + Reduced acceptor + Oxygen <=> 3-Demethylubiquinol + Acceptor + H2O (R12067, EC 1.14.99.60). Catalysed by 3-demethoxyubiquinol 3-hydroxylase: NL30_21335.
Step 9: 3-Demethylubiquinol => Ubiquinol. S-Adenosyl-L-methionine + 3-Demethylubiquinol <=> S-Adenosyl-L-homocysteine + Ubiquinol (R12657, EC 2.1.1.64). Catalysed by 2-polyprenyl-6-hydroxyphenyl methylase / 3-demethylubiquinone-9 3-methyltransferase: NL30_10465.

## Tetrahydrofolate biosynthesis, GTP => THF (module M00126, complete in this genome)
Step 1: GTP => Formamidopyrimidine nucleoside triphosphate. GTP + H2O <=> Formamidopyrimidine nucleoside triphosphate (R00428, EC 3.5.4.16). Catalysed by GTP cyclohydrolase IA: NL30_25205, NL30_35720; GTP cyclohydrolase IB: NL30_07795, NL30_16460.
Step 2: Formamidopyrimidine nucleoside triphosphate => 2,5-Diaminopyrimidine nucleoside triphosphate. Formamidopyrimidine nucleoside triphosphate + H2O <=> 2,5-Diaminopyrimidine nucleoside triphosphate + Formate (R05046, EC 3.5.4.16). Catalysed by GTP cyclohydrolase IA: NL30_25205, NL30_35720; GTP cyclohydrolase IB: NL30_07795, NL30_16460.
Step 3: 2,5-Diaminopyrimidine nucleoside triphosphate <=> 2,5-Diamino-6-(5'-triphosphoryl-3',4'-trihydroxy-2'-oxopentyl)-amino-4-oxopyrimidine (R05048, EC 3.5.4.16). Catalysed by GTP cyclohydrolase IA: NL30_25205, NL30_35720; GTP cyclohydrolase IB: NL30_07795, NL30_16460.
Step 4: 2,5-Diamino-6-(5'-triphosphoryl-3',4'-trihydroxy-2'-oxopentyl)-amino-4-oxopyrimidine => 7,8-Dihydroneopterin 3'-triphosphate. 7,8-Dihydroneopterin 3'-triphosphate + H2O <=> 2,5-Diamino-6-(5'-triphosphoryl-3',4'-trihydroxy-2'-oxopentyl)-amino-4-oxopyrimidine (R04639, EC 3.5.4.16). Catalysed by GTP cyclohydrolase IA: NL30_25205, NL30_35720; GTP cyclohydrolase IB: NL30_07795, NL30_16460.
Step 5: 7,8-Dihydroneopterin 3'-triphosphate => Dihydroneopterin phosphate. 7,8-Dihydroneopterin 3'-triphosphate + H2O <=> Dihydroneopterin phosphate + Diphosphate (R04638, EC 3.6.1.67). Catalysed by dihydroneopterin triphosphate diphosphatase: NL30_26705.
Step 6: Dihydroneopterin phosphate => 7,8-Dihydroneopterin. Reaction R04621. No gene is listed for this step.
* Alternative to steps 5-6: 7,8-Dihydroneopterin 3'-triphosphate => 7,8-Dihydroneopterin. 7,8-Dihydroneopterin 3'-triphosphate + 3 H2O <=> 7,8-Dihydroneopterin + 3 Orthophosphate (R04620, EC 3.1.3.1). Catalysed by alkaline phosphatase: NL30_24025, NL30_24030; alkaline phosphatase D: NL30_31830.
Step 7: 7,8-Dihydroneopterin => 6-(Hydroxymethyl)-7,8-dihydropterin. 7,8-Dihydroneopterin <=> Glycolaldehyde + 6-(Hydroxymethyl)-7,8-dihydropterin (R03504, EC 4.1.2.25). Catalysed by 7,8-dihydroneopterin aldolase/epimerase/oxygenase: NL30_00505, NL30_27985.
Step 8: 6-(Hydroxymethyl)-7,8-dihydropterin => 6-Hydroxymethyl-7,8-dihydropterin diphosphate. ATP + 6-(Hydroxymethyl)-7,8-dihydropterin <=> AMP + 6-Hydroxymethyl-7,8-dihydropterin diphosphate (R03503, EC 2.7.6.3). Catalysed by 2-amino-4-hydroxy-6-hydroxymethyldihydropteridine diphosphokinase: NL30_11935.
Step 9: From the product of step 7: 6-(Hydroxymethyl)-7,8-dihydropterin => Dihydropteroate. 6-(Hydroxymethyl)-7,8-dihydropterin + 4-Aminobenzoate <=> Dihydropteroate + H2O (R03066, EC 2.5.1.15). Catalysed by dihydropteroate synthase: NL30_09175.
Step 10: From the product of step 8: 6-Hydroxymethyl-7,8-dihydropterin diphosphate => Dihydropteroate. 6-Hydroxymethyl-7,8-dihydropterin diphosphate + 4-Aminobenzoate <=> Diphosphate + Dihydropteroate (R03067, EC 2.5.1.15). Catalysed by dihydropteroate synthase: NL30_09175.
Step 11: Dihydropteroate => Dihydrofolate. ATP + Dihydropteroate + L-Glutamate <=> ADP + Orthophosphate + Dihydrofolate (R02237, EC 6.3.2.12, 6.3.2.17). Catalysed by dihydrofolate synthase / folylpolyglutamate synthase: NL30_07380.
Step 12: Dihydrofolate <=> Tetrahydrofolate. Tetrahydrofolate + NAD+ <=> Dihydrofolate + NADH + H+ (R00936, EC 1.5.1.3). Catalysed by dihydrofolate reductase: NL30_10245. Alternatively: Tetrahydrofolate + NADP+ <=> Dihydrofolate + NADPH + H+ (R00939, EC 1.5.1.3). Catalysed by dihydrofolate reductase: NL30_10245.

## NAD biosynthesis, aspartate => quinolinate => NAD (module M00115, complete in this genome)
Step 1: L-Aspartate => Iminoaspartate. L-Aspartate + Oxygen <=> Iminoaspartate + Hydrogen peroxide (R00481, EC 1.4.3.16). Catalysed by L-aspartate oxidase: NL30_30770. Alternatively: L-Aspartate + NAD+ <=> Iminoaspartate + NADH + H+ (R07410, EC 1.4.1.21). Catalysed by aspartate dehydrogenase: NL30_02835. Alternatively: L-Aspartate + NADP+ <=> Iminoaspartate + NADPH + H+ (R07407, EC 1.4.1.21). Catalysed by aspartate dehydrogenase: NL30_02835.
Step 2: Iminoaspartate => Quinolinate. Quinolinate + 2 H2O + Orthophosphate <=> Iminoaspartate + Glycerone phosphate (R04292, EC 2.5.1.72). Catalysed by quinolinate synthase: NL30_30780.
Step 3: Quinolinate => Nicotinate D-ribonucleotide. Nicotinate D-ribonucleotide + Diphosphate + CO2 <=> Quinolinate + 5-Phospho-alpha-D-ribose 1-diphosphate (R03348, EC 2.4.2.19). Catalysed by nicotinate-nucleotide pyrophosphorylase (carboxylating): NL30_30775.
Step 4: Nicotinate D-ribonucleotide => Deamino-NAD+. ATP + Nicotinate D-ribonucleotide <=> Diphosphate + Deamino-NAD+ (R03005, EC 2.7.7.18). Catalysed by nicotinate-nucleotide adenylyltransferase: NL30_29530.
Step 5: Deamino-NAD+ => NAD+. ATP + Deamino-NAD+ + Ammonia <=> AMP + Diphosphate + NAD+ (R00189, EC 6.3.1.5). Catalysed by NAD+ synthase: NL30_00175. Alternatively: ATP + Deamino-NAD+ + L-Glutamine + H2O <=> AMP + Diphosphate + NAD+ + L-Glutamate (R00257, EC 6.3.5.1). Catalysed by NAD+ synthase (glutamine-hydrolysing): NL30_30320.

## Pyrimidine ribonucleotide biosynthesis, UMP => UDP/UTP,CDP/CTP (module M00052, complete in this genome)
Step 1: UMP <=> UDP. ATP + UMP <=> ADP + UDP (R00158, EC 2.7.4.22). Catalysed by uridylate kinase: NL30_12715.
Step 2: UDP <=> UTP. ATP + UDP <=> ADP + UTP (R00156, EC 2.7.4.6). Catalysed by nucleoside-diphosphate kinase: NL30_13755.
Step 3: UTP => CTP. ATP + UTP + Ammonia <=> ADP + Orthophosphate + CTP (R00571, EC 6.3.4.2). Catalysed by CTP synthase: pyrG (NL30_12230). Alternatively: ATP + UTP + L-Glutamine + H2O <=> ADP + Orthophosphate + CTP + L-Glutamate (R00573, EC 6.3.4.2). Catalysed by CTP synthase: pyrG.
Step 4: CTP <=> CDP. ATP + CDP <=> ADP + CTP (R00570, EC 2.7.4.6). Catalysed by nucleoside-diphosphate kinase: NL30_13755.

## Pantothenate biosynthesis, valine/L-aspartate => pantothenate (module M00119, complete in this genome)
Step 1: L-Valine <=> 3-Methyl-2-oxobutanoic acid. L-Valine + 2-Oxoglutarate <=> 3-Methyl-2-oxobutanoic acid + L-Glutamate (R01214, EC 2.6.1.42). Catalysed by branched-chain amino acid aminotransferase: NL30_26225.
Step 2: 3-Methyl-2-oxobutanoic acid => 2-Dehydropantoate. 5,10-Methylenetetrahydrofolate + 3-Methyl-2-oxobutanoic acid + H2O <=> Tetrahydrofolate + 2-Dehydropantoate (R01226, EC 2.1.2.11). Catalysed by 3-methyl-2-oxobutanoate hydroxymethyltransferase: panB (NL30_11945), NL30_23475.
Step 3: 2-Dehydropantoate => (R)-Pantoate. (R)-Pantoate + NADP+ <=> 2-Dehydropantoate + NADPH + H+ (R02472, EC 1.1.1.169). Catalysed by 2-dehydropantoate 2-reductase: NL30_02175, NL30_13155, NL30_15695, NL30_24135, NL30_25990, NL30_34680.
Step 4: New starting compound: L-Aspartate => beta-Alanine. L-Aspartate <=> beta-Alanine + CO2 (R00489, EC 4.1.1.11). Catalysed by aspartate 1-decarboxylase: NL30_30460.
Step 5: (R)-Pantoate + beta-Alanine => Pantothenate. ATP + (R)-Pantoate + beta-Alanine <=> AMP + Diphosphate + Pantothenate (R02473, EC 6.3.2.1). Catalysed by pantoate--beta-alanine ligase: NL30_30455.

## Coenzyme A biosynthesis, pantothenate => CoA (module M00120, complete in this genome)
Step 1: Pantothenate => D-4'-Phosphopantothenate. ATP + Pantothenate <=> ADP + D-4'-Phosphopantothenate (R03018, EC 2.7.1.33). Catalysed by type III pantothenate kinase: NL30_27620.
Step 2: D-4'-Phosphopantothenate => (R)-4'-Phosphopantothenoyl-L-cysteine. CTP + D-4'-Phosphopantothenate + L-Cysteine <=> CMP + Diphosphate + (R)-4'-Phosphopantothenoyl-L-cysteine (R04231, EC 6.3.2.5). Catalysed by phosphopantothenoylcysteine decarboxylase / phosphopantothenate---cysteine ligase: NL30_30820.
Step 3: (R)-4'-Phosphopantothenoyl-L-cysteine => Pantetheine 4'-phosphate. (R)-4'-Phosphopantothenoyl-L-cysteine <=> Pantetheine 4'-phosphate + CO2 (R03269, EC 4.1.1.36). Catalysed by phosphopantothenoylcysteine decarboxylase / phosphopantothenate---cysteine ligase: NL30_30820.
Step 4: Pantetheine 4'-phosphate => Dephospho-CoA. ATP + Pantetheine 4'-phosphate <=> Diphosphate + Dephospho-CoA (R03035, EC 2.7.7.3). Catalysed by pantetheine-phosphate adenylyltransferase: NL30_27130.
Step 5: Dephospho-CoA => CoA. ATP + Dephospho-CoA <=> ADP + CoA (R00130, EC 2.7.1.24). Catalysed by dephospho-CoA kinase: NL30_21210.

## Molybdenum cofactor biosynthesis, GTP => molybdenum cofactor (module M00880, complete in this genome)
Step 1: GTP => (8S)-3',8-Cyclo-7,8-dihydroguanosine 5'-triphosphate. GTP + S-Adenosyl-L-methionine + Reduced acceptor <=> (8S)-3',8-Cyclo-7,8-dihydroguanosine 5'-triphosphate + 5'-Deoxyadenosine + L-Methionine + Acceptor (R09394, EC 4.1.99.22). Catalysed by GTP 3',8-cyclase: NL30_10105, NL30_14005, NL30_37910.
Step 2: (8S)-3',8-Cyclo-7,8-dihydroguanosine 5'-triphosphate => Precursor Z. (8S)-3',8-Cyclo-7,8-dihydroguanosine 5'-triphosphate + H2O <=> Precursor Z + Diphosphate (R11372, EC 4.6.1.17). Catalysed by cyclic pyranopterin monophosphate synthase: moaC (NL30_26260).
Step 3: Precursor Z => Molybdopterin. Precursor Z + 2 Thiocarboxy-[sulfur-carrier protein] <=> Molybdopterin + 2 Sulfur-carrier protein (R09395, EC 2.8.1.12). Catalysed by molybdopterin synthase catalytic subunit: NL30_13580, NL30_37915.
Step 4: Molybdopterin => Adenylated molybdopterin. ATP + Molybdopterin <=> Diphosphate + Adenylated molybdopterin (R09726, EC 2.7.7.75). Catalysed by molybdopterin adenylyltransferase: NL30_10260.
Step 5: Adenylated molybdopterin => Molybdoenzyme molybdenum cofactor. Adenylated molybdopterin + Molybdate <=> Molybdoenzyme molybdenum cofactor + AMP + H2O (R09735, EC 2.10.1.1). Catalysed by molybdopterin molybdotransferase: NL30_10115, NL30_13570, NL30_23275, NL30_37905.

## Adenine ribonucleotide biosynthesis, IMP => ADP,ATP (module M00049, complete in this genome)
Step 1: IMP => N6-(1,2-Dicarboxyethyl)-AMP. GTP + IMP + L-Aspartate <=> GDP + Orthophosphate + N6-(1,2-Dicarboxyethyl)-AMP (R01135, EC 6.3.4.4). Catalysed by adenylosuccinate synthase: NL30_13825, NL30_33655.
Step 2: N6-(1,2-Dicarboxyethyl)-AMP => AMP. N6-(1,2-Dicarboxyethyl)-AMP <=> Fumarate + AMP (R01083, EC 4.3.2.2). Catalysed by adenylosuccinate lyase: NL30_20770.
Step 3: AMP => ADP. ATP + AMP <=> 2 ADP (R00127, EC 2.7.4.3). Catalysed by adenylate kinase: NL30_15740.
Step 4: ADP => ATP. ATP + NDP <=> ADP + Nucleoside triphosphate (R00331, EC 2.7.4.6). Catalysed by nucleoside-diphosphate kinase: NL30_13755.

## Lipoic acid biosynthesis, plants and bacteria, octanoyl-ACP => dihydrolipoyl-E2/H (module M00881, complete in this genome)
Step 1: Octanoyl-[acp] => [Lipoyl-carrier protein E2]-N6-octanoyl-L-lysine. Octanoyl-[acp] + Lipoyl-carrier protein E2 <=> [Lipoyl-carrier protein E2]-N6-octanoyl-L-lysine + Acyl-carrier protein (R12427, EC 2.3.1.181). Catalysed by lipoyl(octanoyl) transferase: NL30_27530.
Step 2: [Lipoyl-carrier protein E2]-N6-octanoyl-L-lysine => Enzyme N6-(dihydrolipoyl)lysine. [Lipoyl-carrier protein E2]-N6-octanoyl-L-lysine + [Fe-S] cluster scaffold protein carrying a [4Fe-4S]2+ cluster + 2 S-Adenosyl-L-methionine + 2 Reduced [2Fe-2S] ferredoxin + 8 H+ <=> Enzyme N6-(dihydrolipoyl)lysine + [Fe-S] cluster scaffold protein + 2 Hydrogen sulfide + 4 Fe2+ + 2 L-Methionine + 2 5'-Deoxyadenosine + 2 Oxidized [2Fe-2S] ferredoxin (R12423, EC 2.8.1.8). Catalysed by lipoyl synthase: NL30_13650, NL30_27525.
Step 3: From the substrate of step 1: Octanoyl-[acp] => [Glycine cleavage system H]-N6-octanoyl-L-lysine. Octanoyl-[acp] + Glycine cleavage system H <=> [Glycine cleavage system H]-N6-octanoyl-L-lysine + Acyl-carrier protein (R12428, EC 2.3.1.181). Catalysed by lipoyl(octanoyl) transferase: NL30_27530.
Step 4: [Glycine cleavage system H]-N6-octanoyl-L-lysine => Dihydrolipoylprotein. [Glycine cleavage system H]-N6-octanoyl-L-lysine + [Fe-S] cluster scaffold protein carrying a [4Fe-4S]2+ cluster + 2 S-Adenosyl-L-methionine + 2 Reduced [2Fe-2S] ferredoxin + 8 H+ <=> Dihydrolipoylprotein + [Fe-S] cluster scaffold protein + 2 Hydrogen sulfide + 4 Fe2+ + 2 L-Methionine + 2 5'-Deoxyadenosine + 2 Oxidized [2Fe-2S] ferredoxin (R12424, EC 2.8.1.8). Catalysed by lipoyl synthase: NL30_13650, NL30_27525.

## Glutathione biosynthesis, glutamate => glutathione (module M00118, complete in this genome)
Step 1: L-Glutamate => gamma-L-Glutamyl-L-cysteine. ATP + L-Glutamate + L-Cysteine <=> ADP + Orthophosphate + gamma-L-Glutamyl-L-cysteine (R00894, EC 6.3.2.2). Catalysed by glutamate---cysteine ligase: NL30_14425, NL30_27415, NL30_28925.
Step 2: gamma-L-Glutamyl-L-cysteine => Glutathione. ATP + gamma-L-Glutamyl-L-cysteine + Glycine <=> ADP + Orthophosphate + Glutathione (R00497, EC 6.3.2.3). Catalysed by glutathione synthase: NL30_27410.

## Cobalamin biosynthesis, anaerobic, uroporphyrinogen III => sirohydrochlorin => cobyrinate a,c-diamide (module M00924, partly present)
Step 1: Uroporphyrinogen III => Precorrin 2. 2 S-Adenosyl-L-methionine + Uroporphyrinogen III <=> 2 S-Adenosyl-L-homocysteine + Precorrin 2 (R03194, EC 2.1.1.107). Catalysed by uroporphyrin-III C-methyltransferase: NL30_03725, NL30_14815, NL30_30595; uroporphyrinogen III methyltransferase / synthase: NL30_30365.
Step 2: Precorrin 2 => Sirohydrochlorin. Reaction R03947. No gene is listed for this step.
Step 3: Sirohydrochlorin => Cobalt-sirohydrochlorin. Sirohydrochlorin + Cobalt ion <=> Cobalt-sirohydrochlorin + 2 H+ (R05807, EC 4.99.1.3). Catalysed by sirohydrochlorin cobaltochelatase: NL30_30590.
Step 4: Cobalt-sirohydrochlorin => Cobalt-factor III. Cobalt-sirohydrochlorin + S-Adenosyl-L-methionine <=> Cobalt-factor III + S-Adenosyl-L-homocysteine (R05808, EC 2.1.1.151). Catalysed by precorrin-2/cobalt-factor-2 C20-methyltransferase: NL30_14725.
Step 5: Cobalt-factor III => Cobalt-precorrin 4. S-Adenosyl-L-methionine + Cobalt-factor III + Reduced acceptor <=> S-Adenosyl-L-homocysteine + Cobalt-precorrin 4 + Acceptor (R11580, EC 2.1.1.272). Catalysed by cobalt-precorrin 5A hydrolase / cobalt-factor III methyltransferase / precorrin-3B C17-methyltransferase: NL30_14730.
Step 6: Cobalt-precorrin 4 => Cobalt-precorrin 5A. Cobalt-precorrin 4 + S-Adenosyl-L-methionine <=> Cobalt-precorrin 5A + S-Adenosyl-L-homocysteine (R05810, EC 2.1.1.271). Catalysed by precorrin-4/cobalt-precorrin-4 C11-methyltransferase: NL30_14695.
Step 7: Cobalt-precorrin 5A => Cobalt-precorrin 5B. Cobalt-precorrin 5A + H2O <=> Cobalt-precorrin 5B + Acetaldehyde (R07772, EC 3.7.1.12). Catalysed by cobalt-precorrin 5A hydrolase: NL30_14820; cobalt-precorrin 5A hydrolase / cobalt-factor III methyltransferase / precorrin-3B C17-methyltransferase: NL30_14730.
